One subsystem of BT (cumbof/muODE), a genome-scale metabolic model of an organism or community that the file does not name: 30 reactions and 8 genes.

1. ATP phosphohydrolase (protein-secreting), EC 7.1.2.2
   H2O + ATP → H+ + ADP + Phosphate  (cytosol)
   Genes: CP092641_1_3435 or CP092641_1_4031 or CP092641_1_2827 or CP092641_1_3521 or CP092641_1_4023

2. NAD+ phosphohydrolase, EC 3.6.1.23, 3.6.1.9
   H2O + NAD → 2 H+ + AMP + Nicotinamide ribonucleotide  (cytosol)
   Genes: CP092641_1_1347 or CP092641_1_4414

3. ATP:2'-deoxy-5-hydroxymethylcytidine-5'-diphosphate phosphotransferase, EC 2.7.4.6
   ATP + 2'-Deoxy-5-hydroxymethylcytidine-5'-diphosphate ⇌ ADP + 2'-Deoxy-5-hydroxymethylcytidine-5'-triphosphate  (cytosol)
   Genes: CP092641_1_1820

4. ATP:UDP phosphotransferase, EC 2.7.4.6
   ATP + UDP ⇌ ADP + UTP  (cytosol)
   Genes: CP092641_1_1820

5. Uridine triphosphate pyrophosphohydrolase, EC 3.6.1.23, 3.6.1.9
   H2O + UTP → 2 H+ + PPi + UMP  (cytosol)
   Genes: CP092641_1_1347 or CP092641_1_4414

6. FAD nucleotidohydrolase, EC 3.6.1.23, 3.6.1.9
   H2O + FAD → 2 H+ + AMP + FMN  (cytosol)
   Genes: CP092641_1_1347 or CP092641_1_4414

7. UDP-glucose glucophosphohydrolase, EC 3.6.1.23, 3.6.1.9
   H2O + UDP-glucose → 2 H+ + UMP + Glucose-1-phosphate  (cytosol)
   Genes: CP092641_1_1347 or CP092641_1_4414

8. ATP:GDP phosphotransferase, EC 2.7.4.6
   ATP + GDP ⇌ ADP + GTP  (cytosol)
   Genes: CP092641_1_1820

9. ATP:nucleoside-diphosphate phosphotransferase, EC 2.7.4.6
   ATP + NDP ⇌ ADP + NTP  (cytosol)
   Genes: CP092641_1_1820

10. GTP diphosphohydrolase (diphosphate-forming), EC 3.6.1.23, 3.6.1.9
   H2O + GTP → 2 H+ + PPi + GMP  (cytosol)
   Genes: CP092641_1_1347 or CP092641_1_4414

11. 3'-phosphoadenylyl-sulfate sulfohydrolase, EC 3.6.1.23, 3.6.1.9
   H2O + 3-phosphoadenylylsulfate → 2 H+ + Adenosine 3-5-bisphosphate + Sulfate  (cytosol)
   Genes: CP092641_1_1347 or CP092641_1_4414

12. ATP:CDP phosphotransferase, EC 2.7.4.6
   ATP + CDP ⇌ ADP + CTP  (cytosol)
   Genes: CP092641_1_1820

13. ATP:IDP phosphotransferase, EC 2.7.4.6
   ATP + IDP ⇌ ADP + ITP  (cytosol)
   Genes: CP092641_1_1820

14. Inosine 5'-triphosphate pyrophosphohydrolase, EC 3.6.1.23, 3.6.1.9
   H2O + ITP → 2 H+ + PPi + IMP  (cytosol)
   Genes: CP092641_1_1347 or CP092641_1_4414

15. ATP:dADP phosphotransferase, EC 2.7.4.6
   ATP + dADP ⇌ ADP + dATP  (cytosol)
   Genes: CP092641_1_1820

16. ATP:dTDP phosphotransferase, EC 2.7.4.6
   ATP + dTDP ⇌ ADP + TTP  (cytosol)
   Genes: CP092641_1_1820

17. ATP:dCDP phosphotransferase, EC 2.7.4.6
   ATP + dCDP ⇌ ADP + dCTP  (cytosol)
   Genes: CP092641_1_1820

18. ATP:dUDP phosphotransferase, EC 2.7.4.6
   ATP + dUDP ⇌ ADP + dUTP  (cytosol)
   Genes: CP092641_1_1820

19. dUTP nucleotidohydrolase, EC 3.6.1.23, 3.6.1.9
   H2O + dUTP → 2 H+ + PPi + dUMP  (cytosol)
   Genes: CP092641_1_1347 or CP092641_1_4414

20. XTP pyrophosphohydrolase, EC 3.6.1.23, 3.6.1.9
   H2O + XTP → 2 H+ + PPi + XMP  (cytosol)
   Genes: CP092641_1_1347 or CP092641_1_4414

21. Deamino-NAD+ nucleotidohydrolase, EC 3.6.1.23, 3.6.1.9
   H2O + Deamido-NAD → 2 H+ + AMP + Nicotinate ribonucleotide  (cytosol)
   Genes: CP092641_1_1347 or CP092641_1_4414

22. Dephospho-CoA nucleotidohydrolase, EC 3.6.1.23, 3.6.1.9
   H2O + Dephospho-CoA → 2 H+ + AMP + Phosphopantetheine  (cytosol)
   Genes: CP092641_1_1347 or CP092641_1_4414

23. ATP:dIDP phosphotransferase, EC 2.7.4.6
   ATP + dIDP ⇌ ADP + dITP  (cytosol)
   Genes: CP092641_1_1820

24. 2'-Deoxyinosine-5'-triphosphate pyrophosphohydrolase, EC 3.6.1.23, 3.6.1.9
   H2O + dITP → 2 H+ + PPi + dIMP  (cytosol)
   Genes: CP092641_1_1347 or CP092641_1_4414

25. Dinucleotide nucleotidohydrolase, EC 3.6.1.23, 3.6.1.9
   H2O + Dinucleotide → 2 Mononucleotide  (cytosol)
   Genes: CP092641_1_1347 or CP092641_1_4414

26. ATP:deoxynucleoside-phosphate phosphotransferase, EC 2.7.4.25, 2.7.4.14, 2.7.4.13
   ATP + Deoxynucleoside phosphate ⇌ ADP + Deoxynucleoside diphosphate  (cytosol)

27. inosine triphosphate pyrophosphatase, EC 3.6.1.23, 3.6.1.9
   H2O + 6-Thioinosine-5'-triphosphate → H+ + PPi + 6-Thioinosine 5'-monophosphate  (cytosol)
   Genes: CP092641_1_1347 or CP092641_1_4414

28. 2'-Deoxyguanosine 5'-triphosphate diphosphohydrolase, EC 3.6.1.23, 3.6.1.9
   H2O + dGTP → 2 H+ + PPi + dGMP  (cytosol)
   Genes: CP092641_1_1347 or CP092641_1_4414

29. ATP:(d)GMP phosphotransferase, EC 2.7.4.8
   H+ + ATP + dGMP ⇌ ADP + dGDP  (cytosol)

30. ATP:dGDP phosphotransferase, EC 2.7.4.6
   ATP + dGDP ⇌ ADP + dGTP  (cytosol)
   Genes: CP092641_1_1820

Subsystem: pyrimidine deoxyribonucleotides de novo biosynthesis III